One subsystem of EMBL GEMs Acetivibrio cellulolyticus CD2, a genome-scale metabolic model of Acetivibrio cellulolyticus CD2: 59 reactions and 63 genes.
The model file names no subsystems; reactions are grouped by the subsystem or pathway that their identifiers have in BiGG, VMH, KEGG or MetaCyc, so a group may be only a fragment of its pathway.

reaction | equation | compartment | EC | gene rule | PMID
3-hydroxycinnamate hydroxylase | 3-hydroxycinnamic acid + H+ + Nicotinamide adenine dinucleotide - reduced + O2 -> 2,3-dihydroxicinnamic acid + H2O + Nicotinamide adenine dinucleotide | cytosol | 1.14.13.127 | - | -
2,3-dihydroxycinnamate 1,2-dioxygenase | 2,3-dihydroxicinnamic acid + O2 -> H+ + 2-hydroxy-6-ketononatrienedioate | cytosol | 1.13.11.16 | - | -
2-hydroxy-6-ketononotrienedioate hydrolase | H2O + 2-hydroxy-6-ketononatrienedioate -> Fumarate + H+ + 2-Oxopent-4-enoate | cytosol | 3.7.1.14 | WP_010251279.1 | -
2-oxopent-4-enoate hydratase | H2O + 2-Oxopent-4-enoate -> 4-Hydroxy-2-oxopentanoate | cytosol | 4.2.1.80 | - | -
4-hydroxy-2-oxopentanoate aldolase | 4-Hydroxy-2-oxopentanoate -> Acetaldehyde + Pyruvate | cytosol | 4.1.3.39 | WP_040428578.1 | -
Aldehyde dehydrogenase (acetaldehyde, NAD) | Acetaldehyde + H2O + Nicotinamide adenine dinucleotide -> Acetate + 2 H+ + Nicotinamide adenine dinucleotide - reduced | cytosol | 1.2.1.5 | WP_010247786.1 | -
Methylisocitrate lyase | Methylisocitrate <-> Pyruvate + Succinate | cytosol | 4.1.3.30 | - | -
5-dehydro-D-gluconate reductase | 5-Dehydro-D-gluconate + H+ + Nicotinamide adenine dinucleotide phosphate - reduced <-> D-Gluconate + Nicotinamide adenine dinucleotide phosphate | cytosol | 1.1.1.69 | WP_010249643.1 | -
N-Acetylneuraminate lyase | N-Acetylneuraminate -> N-Acetyl-D-mannosamine + Pyruvate | cytosol | 4.1.3.3 | - | -
N-acetyl-D-mannosamine kinase | N-Acetyl-D-mannosamine + ATP -> N-Acetyl-D-mannosamine 6-phosphate + ADP + H+ | cytosol | 2.7.1.60 | WP_010251483.1 | -
N-acetylmannosamine 6-phosphate epimerase | N-Acetyl-D-mannosamine 6-phosphate <-> N-Acetyl-D-glucosamine 6-phosphate | cytosol | 5.1.3.9 | - | -
N-acetylglucosamine-6-phosphate deacetylase | N-Acetyl-D-glucosamine 6-phosphate + H2O -> Acetate + D-Glucosamine 6-phosphate | cytosol | 3.5.1.25 | WP_010250733.1 | -
Alcohol dehydrogenase (methanol) | Methanol + Nicotinamide adenine dinucleotide <-> Formaldehyde + H+ + Nicotinamide adenine dinucleotide - reduced | cytosol | 1.1.1.244 | WP_010244394.1 | -
Alcohol dehydrogenase (glycerol) | D-Glyceraldehyde + H+ + Nicotinamide adenine dinucleotide - reduced <-> Glycerol + Nicotinamide adenine dinucleotide | cytosol | 1.1.1.72 | WP_010244394.1 or (WP_010249316.1 and WP_010681134.1) | -
Alcohol dehydrogenase (butanol) | Nicotinamide adenine dinucleotide + Butanol <-> Butanal + H+ + Nicotinamide adenine dinucleotide - reduced | cytosol | 1.1.1, 1.1.1.- | WP_010244394.1 or WP_010250205.1 | -
L-fucose isomerase | D Arabinose <-> D-Ribulose | cytosol | 5.3.1.3 | WP_010243515.1 | -
L-arabinose isomerase | L-Arabinose <-> L-Ribulose | cytosol | 5.3.1.4 | - | -
L-ribulokinase (L-ribulose) | ATP + L-Ribulose -> ADP + H+ + L-Ribulose 5-phosphate | cytosol | 2.7.1.16 | - | -
L-ribulose-phosphate 4-epimerase | L-Ribulose 5-phosphate <-> D-Xylulose 5-phosphate | cytosol | 5.1.3.4 | WP_010251774.1 | -
3,5-cyclic-nucleotide phosphodiesterase | H2O + Cyclic diguanosine monophosphate -> H+ + 5-Phosphoguanylyl(3->5)guanosine | cytosol | - | WP_010243204.1 or WP_010247348.1 or WP_010247480.1 or WP_010248932.1 or WP_010248954.1 or WP_010249346.1 or WP_010249910.1 or WP_010250453.1 | -
2-dehydro-3-deoxygluconokinase | 2-Dehydro-3-deoxy-D-gluconate + ATP -> 2-Dehydro-3-deoxy-D-gluconate 6-phosphate + ADP + H+ | cytosol | 2.7.1.45 | WP_083878602.1 | -
2,4-dihydroxyhept-2-ene-1,7-dioic acid aldolase | 2,4-Dihydroxyhept-2-enedioate -> Pyruvate + Succinic semialdehyde | cytosol | 4.1.2.52 | - | -
Beta-fructofuranosidase | H2O + Sucrose 6-phosphate -> D-Fructose + D-Glucose 6-phosphate | cytosol | 3.2.1.26 | WP_010248166.1 | -
Hexokinase (D-fructose:ATP) | ATP + D-Fructose -> ADP + D-Fructose 6-phosphate + H+ | cytosol | 2.7.1.4 | WP_010250188.1 | -
D-fructose 6-phosphate phosphatase | D-Fructose 6-phosphate + H2O -> D-Fructose + Phosphate | cytosol | - | WP_010244140.1 | -
Xylose isomerase | D-Glucose <-> D-Fructose | cytosol | 5.3.1.5 | WP_010245089.1 | -
Mannose-6-phosphate isomerase | D-Mannose 6-phosphate <-> D-Fructose 6-phosphate | cytosol | 5.3.1.8 | WP_010244733.1 or WP_010244779.1 | -
Phosphoglucomutase | D-Glucose 1-phosphate <-> D-Glucose 6-phosphate | cytosol | 5.4.2.5 | WP_010251558.1 or WP_010252794.1 | -
Fructose-1-phosphate kinase | ATP + D-Fructose 1-phosphate -> ADP + D-Fructose 1,6-bisphosphate + H+ | cytosol | 2.7.1.56 | WP_010245476.1 | -
Glycerol-3-phosphate dehydrogenase (NADP) | Glycerol 3-phosphate + Nicotinamide adenine dinucleotide phosphate <-> Dihydroxyacetone phosphate + H+ + Nicotinamide adenine dinucleotide phosphate - reduced | cytosol | 1.1.1.94 | WP_010252316.1 | -
Tagatose-bisphosphate aldolase | D-Tagatose 1,6-biphosphate <-> Dihydroxyacetone phosphate + Glyceraldehyde 3-phosphate | cytosol | 4.1.2.40 | - | -
Glycerol-3-phosphatase | Glycerol 3-phosphate + H2O -> Glycerol + Phosphate | cytosol | 3.1.3.21 | WP_010244140.1 | -
A-galactosidase (melibiose) | H2O + Melibiose -> D-Galactose + D-Glucose | cytosol | 3.2.1.22 | - | -
Galactokinase | ATP + D-Galactose <-> ADP + Alpha-D-Galactose 1-phosphate + H+ | cytosol | 2.7.1.6 | WP_010250900.1 or WP_010681360.1 | -
Ketoinositol reductase | Myo-Inositol + Nicotinamide adenine dinucleotide phosphate <-> H+ + Nicotinamide adenine dinucleotide phosphate - reduced + 2-Inosose | cytosol | - | WP_010248146.1 or WP_010248524.1 | -
B-galactosidase | H2O + Lactose -> D-Galactose + D-Glucose | cytosol | 3.2.1.23 | WP_010243506.1 or WP_083878772.1 | -
B-galactosidase | H2O + Lactose -> D-Galactose + D-Glucose | periplasm | 3.2.1.23 | WP_083878772.1 | -
Lacaldehyde reductase (S-propane-1,2-diol forming) | H+ + L-Lactaldehyde + Nicotinamide adenine dinucleotide - reduced <-> (S)-Propane-1,2-diol + Nicotinamide adenine dinucleotide | cytosol | 1.1.1.77 | WP_010244394.1 | -
2-Oxobutanoate formate lyase | 2-Oxobutanoate + Coenzyme A -> Formate + Propanoyl-CoA | cytosol | 2.3.1.54 | (WP_010248598.1 and WP_010248599.1) or (WP_010680979.1 and WP_010680980.1) | -
2-methylcitrate synthase | H2O + Oxaloacetate + Propanoyl-CoA -> 2-Methylcitrate + Coenzyme A + H+ | cytosol | 2.3.3.5 | WP_010250553.1 | -
2-methylcitrate dehydratase | 2-Methylcitrate -> Cis-2-Methylaconitate + H2O | cytosol | 4.2.1.79 | - | -
2-methylisocitrate dehydratase | Cis-2-Methylaconitate + H2O <-> Methylisocitrate | cytosol | 4.2.1.99 | WP_010250555.1 | -
Pyruvate synthase | 2-Oxobutanoate + Coenzyme A + Ferredoxin (oxidized form 4:2) <-> CO2 + H+ + Propanoyl-CoA + Ferredoxin (reduced form 4:2) | cytosol | - | WP_010252537.1 and WP_010252539.1 and WP_010252542.1 and WP_010252544.1 | -
4-methyl-2-oxopentaoate dehydrogenase (ferredoxin) | 4-Methyl-2-oxopentanoate + Coenzyme A + Ferredoxin (oxidized form 4:2) <-> CO2 + H+ + Isovaleryl-CoA + Ferredoxin (reduced form 4:2) | cytosol | - | WP_010252537.1 and WP_010252539.1 and WP_010252542.1 and WP_010252544.1 | -
3-methyl-2-oxobutanoate dehydrogenase (ferredoxin) | 3-Methyl-2-oxobutanoate + Coenzyme A + Ferredoxin (oxidized form 4:2) <-> CO2 + H+ + Isobutyryl-CoA + Ferredoxin (reduced form 4:2) | cytosol | - | WP_010252537.1 and WP_010252539.1 and WP_010252542.1 and WP_010252544.1 | -
3-methyl-2-oxopentanoate dehydrogenase (ferredoxin) | (S)-3-Methyl-2-oxopentanoate + Coenzyme A + Ferredoxin (oxidized form 4:2) <-> CO2 + H+ + 2-Methylbutanoyl-CoA + Ferredoxin (reduced form 4:2) | cytosol | - | WP_010252537.1 and WP_010252539.1 and WP_010252542.1 and WP_010252544.1 | -
Phosphate acetyltransferase | Phosphate + Propanoyl-CoA -> Coenzyme A + Propanoyl phosphate | cytosol | 2.3.1.8 | - | -
Propionate kinase | ADP + Propanoyl phosphate <-> ATP + Propionate (n-C3:0) | cytosol | 2.7.2.15 | WP_010252335.1 | -
Phenylacetate-CoA ligase | ATP + Coenzyme A + Phenylacetic acid -> AMP + Phenylacetyl-CoA + Diphosphate | cytosol | 6.2.1.30 | WP_010243499.1 or WP_010245558.1 | -
Phosphofructokinase | ATP + D-Tagatose 6-phosphate -> ADP + H+ + D-Tagatose 1,6-biphosphate | cytosol | 2.7.1.56 | WP_010245476.1 or WP_010247399.1 or WP_010248596.1 | -
Phosphomannomutase | D-Mannose 1-phosphate <-> D-Mannose 6-phosphate | cytosol | 5.4.2.8 | WP_010244769.1 or WP_010245501.1 or WP_010247408.1 | -
Phosphopentomutase | Alpha-D-Ribose 1-phosphate <-> Alpha-D-Ribose 5-phosphate | cytosol | 5.4.2, 5.4.2.2, 5.4.2.7 | WP_010249887.1 | -
Ribose 5-phosphate phosphatase | H2O + Alpha-D-Ribose 5-phosphate -> Phosphate + D-Ribose | cytosol | - | WP_010244140.1 | -
Phosphopentomutase 2 (deoxyribose) | 2-Deoxy-D-ribose 1-phosphate <-> 2-Deoxy-D-ribose 5-phosphate | cytosol | 5.4.2.7 | WP_010249887.1 | -
Deoxyribose-phosphate aldolase | 2-Deoxy-D-ribose 5-phosphate -> Acetaldehyde + Glyceraldehyde 3-phosphate | cytosol | 4.1.2.4 | WP_010245414.1 | -
Sucrose hydrolyzing enzyme | H2O + Sucrose -> D-Fructose + D-Glucose | cytosol | 3.2.1.48 | WP_010248166.1 | -
UDPglucose 4-epimerase | UDPglucose <-> UDPgalactose | cytosol | 5.1.3.2 | WP_010250898.1 or WP_010251700.1 or WP_010681168.1 or WP_010681183.1 or WP_040428098.1 | -
Xylose isomerase | D-Xylose <-> D-Xylulose | cytosol | 5.3.1.5 | WP_010245089.1 | -
Xylulokinase | ATP + D-Xylulose -> ADP + H+ + D-Xylulose 5-phosphate | cytosol | 2.7.1.17 | WP_010245092.1 | -

Genes: WP_010249643.1, WP_010250733.1, WP_010244394.1, WP_010249316.1, WP_010681134.1, WP_010250205.1, WP_010247786.1, WP_010251483.1, WP_010243515.1, WP_010243204.1, WP_010247348.1, WP_010247480.1, WP_010248932.1, WP_010248954.1, WP_010249346.1, WP_010249910.1, WP_010250453.1, WP_083878602.1, WP_010245414.1, WP_010244140.1, WP_010248166.1, WP_010245476.1, WP_010252316.1, WP_010250900.1, WP_010681360.1, WP_010250188.1, WP_010251279.1, WP_040428578.1, WP_010248146.1, WP_010248524.1, WP_010243506.1, WP_083878772.1, WP_010244733.1, WP_010244779.1, WP_010250553.1, WP_010250555.1, WP_010248598.1, WP_010248599.1, WP_010680979.1, WP_010680980.1, WP_010243499.1, WP_010245558.1, WP_010247399.1, WP_010248596.1, WP_010251558.1, WP_010252794.1, WP_010244769.1, WP_010245501.1, WP_010247408.1, WP_010252537.1, WP_010252539.1, WP_010252542.1, WP_010252544.1, WP_010252335.1, WP_010249887.1, WP_010251774.1, WP_010250898.1, WP_010251700.1, WP_010681168.1, WP_010681183.1, WP_040428098.1, WP_010245089.1, WP_010245092.1

Subsystem: Alternate Carbon Metabolism